One subsystem of iJNP4SB_ME_simplified (SBGlab/PET2PHA), a genome-scale metabolic model of Pseudomonas putida KT2440: 74 reactions and 94 genes.
The model file names no subsystems; reactions are grouped by the subsystem or pathway that their identifiers have in BiGG, VMH, KEGG or MetaCyc, so a group may be only a fragment of its pathway.

1. silver transport out via proton antiport
   silver [cytosol] + H [extracellular space] → H [cytosol] + silver [extracellular space]
   Genes: PP_5385 and PP_5386 and PP_5387 and PP_5388

2. aerobactin reductase
   FADH2 + 2 Aerobactin → 2 H + FAD + 2 aerobactin minus Fe3 + 2 Fe2  (cytosol)

3. aerobactin secretion to periplasm
   H [periplasm] + aerobactin minus Fe3 [cytosol] → H [cytosol] + aerobactin minus Fe3 [periplasm]

4. iron Fe2 transport out via proton antiport periplasm
   H [periplasm] + Fe2 [cytosol] → H [cytosol] + Fe2 [periplasm]
   Genes: PP_4774

5. ferroxidase, EC 1.16.3.1
   4 H + O2 + 4 Fe2 → 2 H2O + 4 Fe3  (periplasm)
   Genes: PP_5380 or PP_2205

6. iron III transport via ABC system periplasm to cytoplasm, EC 3.6.3.30
   ATP [cytosol] + H2O [cytosol] + Fe3 [periplasm] → ADP [cytosol] + H [cytosol] + Phosphate [cytosol] + Fe3 [cytosol]
   Genes: (PP_4881 and PP_4882 and PP_1078) or (PP_5196 and PP_5195 and PP_1078)

7. aerobactin reductase
   2 Aerobactin + Reduced_FMN → 2 H + 2 aerobactin minus Fe3 + 2 Fe2 + FMN  (cytosol)

8. aerobactin Fe loading reaction spontaneous
   aerobactin minus Fe3 + Fe3 → Aerobactin  (extracellular space)
   Genes: PP_s0001

9. calcium sodium antiporter 11
   Sodium [periplasm] + Calcium [cytosol] ⇌ Sodium [cytosol] + Calcium [periplasm]
   Genes: PP_0928

10. chloride transport out via proton antiport 21 periplasm
   H [cytosol] + 2 Chloride [periplasm] → H [periplasm] + 2 Chloride [cytosol]
   Genes: PP_3959

11. cobalt Co2 transport out via proton antiport periplasm
   H [periplasm] + Co2 [cytosol] → H [cytosol] + Co2 [periplasm]
   Genes: PP_4774

12. cobalt transport in via permease no H
   Co2 [periplasm] → Co2 [cytosol]
   Genes: PP_2955 or PP_1843

13. FMNH2 dependent monooxygenase, EC 1.14.14.5
   O2 + Reduced_FMN + Isethionic_acid → H2O + H + Sulfite + FMN + Glycolaldehyde  (cytosol)
   Genes: PP_0238

14. FMNH2 dependent monooxygenase methanesulfonate, EC 1.14.14.34, 1.14.14.5, 1.14.14.
   O2 + Reduced_FMN + methanesulfonate → H2O + H + Formaldehyde + Sulfite + FMN  (cytosol)
   Genes: PP_0238

15. FMNH2 dependent monooxygenase ethanesulfonate
   O2 + Reduced_FMN + ethanesulfonate → H2O + H + Acetaldehyde + Sulfite + FMN  (cytosol)
   Genes: PP_0238

16. FMNH2 dependent monooxygenase butanesulfonate, EC 1.14.14.5
   O2 + Reduced_FMN + butanesulfonate → H2O + H + Butanal + Sulfite + FMN  (cytosol)
   Genes: PP_0238

17. FMNH2 dependent monooxygenase sulfoacetate
   O2 + Reduced_FMN + sulfoacetate → H2O + H + Sulfite + FMN + Glyoxylate  (cytosol)
   Genes: PP_0238

18. iron transport from ferric dicitrate via ABC system periplasm
   ATP [cytosol] + H2O [cytosol] + Fe III dicitrate [periplasm] → ADP [cytosol] + H [cytosol] + Phosphate [cytosol] + 2 Citrate [cytosol] + Fe3 [cytosol]
   Genes: ((PP_2593 or PP_2594) and PP_2592 and PP_2591) or (PP_2417 and PP_2416 and PP_2418)

19. ferrichrome transport via ABC system periplasm, EC 3.6.3.34
   ATP [cytosol] + H2O [cytosol] + Ferrichrome [periplasm] → ADP [cytosol] + H [cytosol] + Phosphate [cytosol] + Ferrichrome [cytosol]
   Genes: (PP_2417 and PP_2416 and PP_2418) or ((PP_2593 or PP_2594) and PP_2592 and PP_2591)

20. Ferrichrome reductase
   FADH2 + 2 Ferrichrome → 2 H + FAD + 2 Fe2 + 2 Ferrichrome minus Fe III  (cytosol)

21. ferrichrome minus Fe secretion to periplasm
   H [periplasm] + Ferrichrome minus Fe III [cytosol] → H [cytosol] + Ferrichrome minus Fe III [periplasm]

22. ferrichrome minus Fe secretion to extracellular
   H [periplasm] + Ferrichrome minus Fe III [periplasm] → H [cytosol] + Ferrichrome minus Fe III [extracellular space]

23. ferrichrome Fe III loading reaction spontaneous
   Fe3 + Ferrichrome minus Fe III → Ferrichrome  (extracellular space)
   Genes: PP_s0001

24. Ferrichrome reductase
   Reduced_FMN + 2 Ferrichrome → 2 H + 2 Fe2 + FMN + 2 Ferrichrome minus Fe III  (cytosol)

25. Fe enterobactin transport via ABC system periplasm, EC 3.6.3.34
   ATP [cytosol] + H2O [cytosol] + Fe_enterobactin [periplasm] → ADP [cytosol] + H [cytosol] + Phosphate [cytosol] + Fe_enterobactin [cytosol]

26. Fe enterobactin reduction Fe III unloading
   FADH2 + 2 Fe_enterobactin → 2 H + FAD + 2 Fe2 + 2 Enterochelin  (cytosol)

27. Fe enterobactin reduction Fe III unloading
   Reduced_FMN + 2 Fe_enterobactin → 2 H + 2 Fe2 + FMN + 2 Enterochelin  (cytosol)

28. enterochelin transport secretion periplasm
   H [periplasm] + Enterochelin [periplasm] → H [cytosol] + Enterochelin [extracellular space]

29. enterobactin Fe III binding spontaneous
   Fe3 + Enterochelin → Fe_enterobactin  (extracellular space)
   Genes: PP_s0001

30. ferroxamine transport via ABC system periplasm
   ATP [cytosol] + H2O [cytosol] + ferroxamine [periplasm] → ADP [cytosol] + H [cytosol] + Phosphate [cytosol] + ferroxamine [cytosol]
   Genes: (PP_2417 and PP_2416 and PP_2418) or ((PP_2593 or PP_2594) and PP_2592 and PP_2591)

31. ferroxamine reductase
   FADH2 + 2 ferroxamine → 2 H + FAD + 2 Fe2 + 2 ferroxamine minus Fe 3  (cytosol)

32. ferroxamine minus Fe3 secretion to periplasm
   H [periplasm] + ferroxamine minus Fe 3 [cytosol] → H [cytosol] + ferroxamine minus Fe 3 [periplasm]

33. ferroxamine minus Fe3 secretion to extracellular
   H [periplasm] + ferroxamine minus Fe 3 [periplasm] → H [cytosol] + ferroxamine minus Fe 3 [extracellular space]

34. ferroxamine Fe3 loading reaction spontaneous
   Fe3 + ferroxamine minus Fe 3 → ferroxamine  (extracellular space)
   Genes: PP_s0001

35. ferroxamine reductase
   Reduced_FMN + 2 ferroxamine → 2 H + 2 Fe2 + FMN + 2 ferroxamine minus Fe 3  (cytosol)

36. Hydrogen sulfide oxidation
   2 O2 + Hydrogen_sulfide → 2 H + Sulfate  (cytosol)
   Genes: PP_s0001

37. mercury Hg2 transport out via proton antiport periplasm
   H [periplasm] + Hg2 [cytosol] → H [cytosol] + Hg2 [periplasm]
   Genes: PP_4774

38. magnesium 2 transport in via diffusion
   magnesium [periplasm] → magnesium [cytosol]
   Genes: PP_4471 or PP_1843

39. Magnesium Mg2 ABC transporter ubtake periplasm, EC 3.6.3.2
   ATP [cytosol] + H2O [cytosol] + magnesium [periplasm] → ADP [cytosol] + H [cytosol] + Phosphate [cytosol] + magnesium [cytosol]
   Genes: PP_2645

40. manganese Mn2 transport out via proton antiport periplasm
   H [periplasm] + Mn2 [cytosol] → H [cytosol] + Mn2 [periplasm]
   Genes: PP_4774

41. molybdate transport via ABC system periplasm, EC 3.6.3.29
   ATP [cytosol] + H2O [cytosol] + Molybdate [periplasm] → ADP [cytosol] + H [cytosol] + Phosphate [cytosol] + Molybdate [cytosol]
   Genes: PP_3828 and PP_3829 and PP_3830

42. sodium proton antiporter HNA is 15 periplasm
   3 H [periplasm] + 2 Sodium [cytosol] → 3 H [cytosol] + 2 Sodium [periplasm]
   Genes: PP_4031

43. sodium proton antiporter HNA is 2 periplasm
   2 H [periplasm] + Sodium [cytosol] → 2 H [cytosol] + Sodium [periplasm]
   Genes: PP_1132 or PP_3958

44. sodium transport out via proton antiport cytoplasm to periplasm
   H [periplasm] + Sodium [cytosol] → H [cytosol] + Sodium [periplasm]
   Genes: PP_2230 and PP_2229 and PP_2228 and PP_2227 and PP_2226 and PP_2225

45. ammonia reversible transport periplasm
   Ammonium [periplasm] ⇌ Ammonium [cytosol]
   Genes: PP_5233 or PP_2106

46. nitrite transport in via proton symport reversible periplasm
   H [periplasm] + Nitrite [periplasm] ⇌ H [cytosol] + Nitrite [cytosol]
   Genes: PP_1156 or PP_2092

47. NO transport diffusion
   Nitric_oxide [periplasm] ⇌ Nitric_oxide [cytosol]

48. o2 transport via diffusion periplasm
   O2 [periplasm] ⇌ O2 [cytosol]
   Genes: PP_s0001

49. phosphate reversible transport via symport periplasm
   H [periplasm] + Phosphate [periplasm] ⇌ H [cytosol] + Phosphate [cytosol]
   Genes: PP_1373 or PP_4103

50. phosphate transport via ABC system uptake periplasm, EC 3.6.3.27
   ATP [cytosol] + H2O [cytosol] + Phosphate [periplasm] → ADP [cytosol] + H [cytosol] + 2 Phosphate [cytosol]
   Genes: (PP_2658 and PP_2659 and PP_2657 and PP_2656) or (PP_5327 and PP_5326 and PP_5328 and PP_5329)

51. selenatenate transport via ABC system periplasm
   ATP [cytosol] + H2O [cytosol] + Selenate [periplasm] → ADP [cytosol] + H [cytosol] + Phosphate [cytosol] + Selenate [cytosol]
   Genes: (PP_0233 and PP_0232 and PP_0231) or (PP_0237 and PP_0240 and PP_0239) or (PP_5168 and PP_5171 and PP_5170 and PP_4305) or (PP_5168 and PP_5171 and PP_5170 and PP_5169)

52. SO2 transport via diffusion periplasm
   sulfur_dioxide [periplasm] ⇌ sulfur_dioxide [cytosol]
   Genes: PP_s0001

53. sulfate transport in via proton symport periplasm to cytoplasm
   H [periplasm] + Sulfate [periplasm] → H [cytosol] + Sulfate [cytosol]
   Genes: PP_0718 or PP_1407

54. sulfate transport via ABC system periplasm, EC 3.6.3.25
   ATP [cytosol] + H2O [cytosol] + Sulfate [periplasm] → ADP [cytosol] + H [cytosol] + Phosphate [cytosol] + Sulfate [cytosol]
   Genes: (PP_5168 and PP_5171 and PP_5170 and PP_5169) or (PP_5168 and PP_5170 and PP_5169 and PP_4305)

55. thiosulfate transport via ABC system periplasm, EC 3.6.3.25
   ATP [cytosol] + H2O [cytosol] + Thiosulfate [periplasm] → ADP [cytosol] + H [cytosol] + Phosphate [cytosol] + Thiosulfate [cytosol]
   Genes: (PP_5168 and PP_5171 and PP_5170 and PP_5169) or (PP_5168 and PP_5170 and PP_5169 and PP_4305)

56. tungstate transport via ABC system periplasm, EC 3.6.3.55
   ATP [cytosol] + H2O [cytosol] + tungstate [periplasm] → ADP [cytosol] + H [cytosol] + Phosphate [cytosol] + tungstate [cytosol]
   Genes: PP_3828 and PP_3829 and PP_3830

57. arsenate reductase, EC 1.20.4.1
   arsenate + 2 Reduced_glutathione → H2O + arsenite + Oxidized_glutathione  (cytosol)
   Genes: PP_1645 or PP_1928 or PP_2716

58. Cadmium Cd2 ABC transporter periplasm, EC 3.6.3.3, 3.6.3.46
   ATP [cytosol] + H2O [cytosol] + Cadmium [cytosol] → ADP [cytosol] + H [cytosol] + Phosphate [cytosol] + Cadmium [periplasm]
   Genes: PP_5139

59. cadmium 2 transport in via permease no H
   Cadmium [periplasm] → Cadmium [cytosol]

60. cadmium Cd2 transport out via proton antiport periplasm
   H [periplasm] + Cadmium [cytosol] → H [cytosol] + Cadmium [periplasm]
   Genes: PP_4774

61. Copper Cu2 ABC transporter periplasm, EC 3.6.3, 3.6.3.4
   ATP [cytosol] + H2O [cytosol] + Cu2 [cytosol] → ADP [cytosol] + H [cytosol] + Phosphate [cytosol] + Cu2 [periplasm]
   Genes: PP_0586

62. copper transport in via permease no H
   Cu2 [periplasm] → Cu2 [cytosol]

63. Potassium ABC transporter periplasm, EC 3.6.3.10, 3.6.3.12
   ATP [cytosol] + H2O [cytosol] + potassium [periplasm] → ADP [cytosol] + H [cytosol] + Phosphate [cytosol] + potassium [cytosol]
   Genes: PP_4161 and PP_4160 and PP_4159

64. potassium transport out via proton antiport periplasm
   H [periplasm] + potassium [cytosol] → H [cytosol] + potassium [periplasm]
   Genes: PP_5246 or PP_5066 or (PP_2230 and PP_2229 and PP_2228 and PP_2227 and PP_2226 and PP_2225) or PP_0713 or PP_3311

65. potassium transport in via proton symport periplasm
   H [periplasm] + potassium [periplasm] → H [cytosol] + potassium [cytosol]
   Genes: PP_1200 or (PP_0065 and PP_3953) or (PP_0065 and PP_4507)

66. nickle Ni2 transport out via proton antiport periplasm
   H [periplasm] + nickel [cytosol] → H [cytosol] + nickel [periplasm]
   Genes: PP_4774

67. nickel 2 transport in via permease no H
   nickel [periplasm] → nickel [cytosol]
   Genes: PP_1843

68. nickel transport via ABC system uptake periplasm, EC 3.6.3.24
   ATP [cytosol] + H2O [cytosol] + nickel [periplasm] → ADP [cytosol] + H [cytosol] + Phosphate [cytosol] + nickel [cytosol]
   Genes: (PP_3342 and PP_3343 and PP_3344 and PP_3345 and PP_3346) or PP_2645

69. selenate glutathione reductase
   2 H + selenite + 4 Reduced_glutathione → 3 H2O + Oxidized_glutathione + Selenodiglutathione  (cytosol)

70. selenate glutathione reductase II
   H + Nicotinamide adenine dinucleotide phosphate reduced + Selenodiglutathione → NADP+ + Reduced_glutathione + Glutathiolselenolate  (cytosol)

71. selenate glutathione reductase III
   Nicotinamide adenine dinucleotide phosphate reduced + Glutathiolselenolate → NADP+ + Reduced_glutathione + Selenide  (cytosol)

72. Zinc Zn2 ABC transporter efflux periplasm, EC 3.6.3.5
   ATP [cytosol] + H2O [cytosol] + Zinc [cytosol] → ADP [cytosol] + H [cytosol] + Phosphate [cytosol] + Zinc [periplasm]
   Genes: PP_0041 or PP_5139

73. zinc Zn2 transport via ABC system periplasm, EC 3.6.3.5
   ATP [cytosol] + H2O [cytosol] + Zinc [periplasm] → ADP [cytosol] + H [cytosol] + Phosphate [cytosol] + Zinc [cytosol]
   Genes: (PP_0120 and PP_0117 and PP_0118) or (PP_3801 and PP_3802 and PP_3803)

74. zinc Zn2 transport out via proton antiport periplasm
   H [periplasm] + Zinc [cytosol] → H [cytosol] + Zinc [periplasm]
   Genes: PP_4774

Subsystem: Inorganic Ion Transport and Metabolism